L-alanine biosynthesis I in an organism or community that the file does not name
Subsystem of SRR22360821_bin.11 (ParkinsonLab/Chicken_microbiome), a genome-scale metabolic model of an organism or community that the file does not name. It holds 3 reactions and 1 gene.

1. L-Leucine:2-oxoglutarate aminotransferase (rxn00806_c0), EC 2.6.1.42
   2-Oxoglutarate + L-Leucine <-> L-Glutamate + 4MOP  (cytosol)
   Genes: k141_103047_2240_3226

2. L-Valine:2-oxoglutarate aminotransferase (rxn00903_c0), EC 2.6.1.42
   2-Oxoglutarate + L-Valine <-> L-Glutamate + 3-Methyl-2-oxobutanoate  (cytosol)
   Genes: k141_103047_2240_3226

3. L-Isoleucine:2-oxoglutarate aminotransferase (rxn01575_c0), EC 2.6.1.42
   2-Oxoglutarate + L-Isoleucine <-> L-Glutamate + 3MOP  (cytosol)
   Genes: k141_103047_2240_3226